One subsystem of Path2Models BMID000000142505, a genome-scale metabolic model of Brachyspira pilosicoli WesB: 40 reactions and 34 genes.
The model assigns no subsystems; reactions are grouped by the KEGG pathway of their KEGG reaction, so a group may be only a fragment of its pathway. Arrows are two-way because the pipeline did not curate directions.

reaction | equation | compartment | EC | gene rule | PMID
D-fructose-1,6-bisphosphate D-glyceraldehyde-3-phosphate-lyase (glycerone-phosphate-forming) | D-fructofuranose 1,6-bisphosphate(4-) <-> D-glyceraldehyde 3-phosphate + glycerone phosphate | intracellular | 4.1.2.13 | WESB_0440 or WESB_2315 or WESB_2426 | -
D-glyceraldehyde-3-phosphate:NAD+ oxidoreductase (phosphorylating) | H(+) + NADH(2-) + 3-phosphonato-D-glyceroyl phosphate(4-) <-> D-glyceraldehyde 3-phosphate + NAD(+) + phosphate | intracellular | 1.2.1.12, 1.2.1.13, 1.2.1.59 | WESB_1699 | -
D-glyceraldehyde-3-phosphate aldose-ketose-isomerase | glycerone phosphate <-> D-glyceraldehyde 3-phosphate | intracellular | 5.3.1.1 | WESB_1971 | -
D-glyceraldehyde-3-phosphate:NADP+ oxidoreductase (phosphorylating) | H(+) + 3-phosphonato-D-glyceroyl phosphate(4-) + NADPH <-> NADP(+) + D-glyceraldehyde 3-phosphate + phosphate | intracellular | 1.2.1.13, 1.2.1.59 | WESB_1699 | -
Ethanol:NADP+ oxidoreductase | H(+) + NADPH + acetaldehyde <-> ethanol + NADP(+) | intracellular | 1.1.1.1, 1.1.1.184, 1.1.1.191, 1.1.1.2, 1.1.1.21, 1.1.1.215, 1.1.1.263, 1.1.1.265, 1.1.1.283, 1.1.1.71, 1.1.1.72, 1.1.1.79, 1.1.1.91 | WESB_0505 or WESB_2407 | -
ethanol:NAD+ oxidoreductase | H(+) + NADH(2-) + acetaldehyde <-> ethanol + NAD(+) | intracellular | 1.1.1.1, 1.1.1.6, 1.1.1.71, 1.1.1.78 | WESB_0505 or WESB_2407 | -
ethanol:cytochrome c oxidoreductase | 2 H(+) + 2 ferrocytochrome c + acetaldehyde <-> 2 ferricytochrome c + ethanol | intracellular | 1.1.2.8 | WESB_0505 or WESB_2407 | -
ethanol:cytochrome c oxidoreductase | 2 H(+) + 2 a reduced cytochrome cL + acetaldehyde <-> ethanol + 2 Cytochrome cL | intracellular | 1.1.2.7 | WESB_0505 or WESB_2407 | -
(S)-Lactate:NAD+ oxidoreductase | H(+) + NADH(2-) + pyruvate <-> (S)-lactate + NAD(+) | intracellular | 1.1.1.27 | WESB_1215 | -
enzyme N6-(dihydrolipoyl)lysine:NAD+ oxidoreductase | H(+) + NADH(2-) + Enzyme N6-(lipoyl)lysine <-> dihydrolipoylprotein + NAD(+) | intracellular | 1.8.1.4 | WESB_0355 or WESB_0356 or WESB_0357 or WESB_0358 or WESB_2259 or WESB_2260 | -
acetyl-CoA:enzyme N6-(dihydrolipoyl)lysine S-acetyltransferase | dihydrolipoylprotein + acetyl-CoA(4-) <-> CoA + [Dihydrolipoyllysine-residue acetyltransferase] S-acetyldihydrolipoyllysine | intracellular | 2.3.1.12 | WESB_2259 or WESB_2260 | -
R03270 | H(+) + [Dihydrolipoyllysine-residue acetyltransferase] S-acetyldihydrolipoyllysine + Thiamine diphosphate <-> 2-Hydroxyethyl-ThPP + Enzyme N6-(lipoyl)lysine | intracellular | 1.2.4.1 | WESB_2259 or WESB_2260 | -
pyruvate:thiamin diphosphate acetaldehydetransferase (decarboxylating) | H(+) + H(+) + pyruvate + Thiamine diphosphate <-> CO(2) + 2-Hydroxyethyl-ThPP | intracellular | 1.2.4.1, 2.2.1.6, 4.1.1.1 | WESB_1161 or WESB_1162 or WESB_2259 or WESB_2260 | -
GTP:oxaloacetate carboxy-lyase (adding GTP;phosphoenolpyruvate-forming) | H(+) + oxaloacetate + GTP <-> CO(2) + GDP(2-) + phosphoenolpyruvate | intracellular | 4.1.1.32 | WESB_0921 | -
ITP:oxaloacetate carboxy-lyase (adding ITP; phosphoenolpyruvate-forming) | H(+) + CO(2) + phosphoenolpyruvate + IDP <-> ITP(3-) + oxaloacetate | intracellular | 4.1.1.32, 4.1.1.49 | WESB_0921 | -
ATP:oxaloacetate carboxy-lyase (transphosphorylating;phosphoenolpyruvate-forming) | CO(2) + ADP + phosphoenolpyruvate <-> ATP + oxaloacetate | intracellular | 4.1.1.49 | WESB_0921 | -
pyruvate:ferredoxin 2-oxidoreductase (CoA-acetylating) | H(+) + CO(2) + reduced ferredoxin + acetyl-CoA(4-) <-> CoA + oxidized ferredoxin + pyruvate | intracellular | 1.2.7.-, 1.2.7.1 | WESB_2259 or WESB_2260 | -
ATP:pyruvate 2-O-phosphotransferase | pyruvate + ATP <-> H(+) + ADP + phosphoenolpyruvate | intracellular | 2.7.1.40 | WESB_1836 | -
2-phospho-D-glycerate hydro-lyase (phosphoenolpyruvate-forming) | H2O + phosphoenolpyruvate <-> 2-phospho-D-glycerate | intracellular | 4.2.1.11 | WESB_0510 | -
2-Phospho-D-glycerate 2,3-phosphomutase | 3-phospho-D-glycerate <-> 2-phospho-D-glycerate | intracellular | 5.4.2.1, 5.4.2.4 | WESB_2306 | -
ATP:D-fructose-6-phosphate 1-phosphotransferase | H(+) + D-fructofuranose 1,6-bisphosphate(4-) + ADP <-> ATP + beta-D-fructofuranose 6-phosphate(2-) | intracellular | 2.7.1.11 | WESB_2220 or WESB_0287 | -
D-Fructose-1,6-bisphosphate 1-phosphohydrolase | H2O + D-fructofuranose 1,6-bisphosphate(4-) <-> beta-D-fructofuranose 6-phosphate(2-) + phosphate | intracellular | 3.1.3.11 | WESB_0287 or WESB_2220 | -
alpha-D-Glucose 6-phosphate ketol-isomerase | beta-D-fructofuranose 6-phosphate(2-) <-> alpha-D-glucose 6-phosphate(2-) | intracellular | 5.3.1.9 | WESB_0889 | -
Protein-N(pai)-phosphohistidine:sugar N(pai)-phosphotransferase | 2 H(+) + alpha-D-glucose 6-phosphate(2-) + Protein histidine <-> D-glucopyranose + Protein N(pi)-phospho-L-histidine | intracellular | 2.7.1.69 | WESB_1816 | -
Protein-N(pai)-phosphohistidine:sugar N(pai)-phosphotransferase | 2 H(+) + arbutin 6-phosphate + Protein histidine <-> hydroquinone O-beta-D-glucopyranoside + Protein N(pi)-phospho-L-histidine | intracellular | 2.7.1.69 | WESB_1093 | -
alpha-D-Glucose 1-phosphate 1,6-phosphomutase | alpha-D-glucose 6-phosphate(2-) <-> alpha-D-glucose 1-phosphate(2-) | intracellular | 5.4.2.10, 5.4.2.2, 5.4.2.5, 5.4.2.6, 5.4.2.8 | WESB_2585 | -
alpha-D-Glucose 6-phosphate ketol-isomerase | alpha-D-glucose 6-phosphate(2-) <-> beta-D-glucose 6-phosphate(2-) | intracellular | 5.1.3.15, 5.3.1.9 | WESB_0889 | -
D-glucose-6-phosphate aldose-ketose-isomerase | beta-D-fructofuranose 6-phosphate(2-) <-> beta-D-glucose 6-phosphate(2-) | intracellular | 5.3.1.9 | WESB_0889 | -
ATP:beta-D-glucose 6-phosphotransferase | H(+) + beta-D-glucose 6-phosphate(2-) + ADP <-> beta-D-glucose + ATP | intracellular | 2.7.1.1, 2.7.1.2 | WESB_0579 | -
D-glucose 1-epimerase | beta-D-glucose <-> alpha-D-glucose | intracellular | 5.1.3.3 | WESB_0867 or WESB_1988 | -
ATP:alpha-D-glucose 6-phosphotransferase | H(+) + alpha-D-glucose 6-phosphate(2-) + ADP <-> ATP + alpha-D-glucose | intracellular | 2.7.1.1, 2.7.1.2 | WESB_0579 | -
alpha-D-Glucose 6-phosphate phosphohydrolase | H2O + alpha-D-glucose 6-phosphate(2-) <-> phosphate + alpha-D-glucose | intracellular | 3.1.3.9 | WESB_0579 | -
Polyphosphate:D-glucose 6-phosphotransferase | an oligophosphate + alpha-D-glucose <-> an oligophosphate + alpha-D-glucose 6-phosphate(2-) | intracellular | 2.7.1.63 | WESB_0579 | -
Polyphosphate:D-glucose 6-phosphotransferase | beta-D-glucose + an oligophosphate <-> an oligophosphate + beta-D-glucose 6-phosphate(2-) | intracellular | 2.7.1.63 | WESB_0579 | -
Arbutin 6-phosphate glucohydrolase | H2O + arbutin 6-phosphate <-> hydroquinone + beta-D-glucose 6-phosphate(2-) | intracellular | 3.2.1.86 | WESB_0144 or WESB_0239 or WESB_0464 or WESB_0465 | -
Salicin 6-phosphate glucohydrolase | H2O + salicin-6-phosphate <-> salicyl alcohol + beta-D-glucose 6-phosphate(2-) | intracellular | 3.2.1.86 | WESB_0144 or WESB_0239 or WESB_0464 or WESB_0465 | -
ADP:D-glucose 6-phosphotransferase | H(+) + AMP + beta-D-glucose 6-phosphate(2-) <-> beta-D-glucose + ADP | intracellular | 2.7.1.147 | WESB_0579 | -
ADP:D-glucose 6-phosphotransferase | H(+) + AMP + alpha-D-glucose 6-phosphate(2-) <-> ADP + alpha-D-glucose | intracellular | 2.7.1.147 | WESB_0579 | -
ADP:D-fructose-6-phosphate 1-phosphotransferase | H(+) + AMP + D-fructofuranose 1,6-bisphosphate(4-) <-> ADP + beta-D-fructofuranose 6-phosphate(2-) | intracellular | 2.7.1.146 | WESB_0287 or WESB_2220 | -
ATP:3-phospho-D-glycerate 1-phosphotransferase | 3-phosphonato-D-glyceroyl phosphate(4-) + ADP <-> 3-phospho-D-glycerate + ATP | intracellular | 2.7.2.3 | WESB_1700 | -

Subsystem: Glycolysis / Gluconeogenesis